One subsystem of Model Exported from COBRA Toolbox (hongzhonglu/yeast_GEM_multi_omics_analysis), a genome-scale metabolic model of Saccharomyces cerevisiae S288C: 6 reactions and 6 genes.

reaction | equation | compartment | EC | gene rule | PMID
Putative aryl-alcohol dehydrogenase AAD3 (EC 1.1.1.-) | NAD + 3-chlorobenzyl alcohol <=> H+ + NADH + 3-chlorobenzaldehyde | cytoplasm | - | AAD3 [YCR107W] or AAD4 [YDL243C] or AAD10 [YJR155W] or AAD14 [YNL331C] or AAD15 [YOL165C] or YPL088W | -
Putative aryl-alcohol dehydrogenase AAD3 (EC 1.1.1.-) | NAD + 3-hydroxybenzyl alcohol <=> H+ + NADH + 3-hydroxybenzaldehyde | cytoplasm | - | AAD3 [YCR107W] or AAD4 [YDL243C] or AAD10 [YJR155W] or AAD14 [YNL331C] or AAD15 [YOL165C] or YPL088W | -
Putative aryl-alcohol dehydrogenase AAD3 (EC 1.1.1.-) | NAD + 3-methylbenzyl alcohol <=> H+ + NADH + 3-methylbenzaldehyde | cytoplasm | - | AAD3 [YCR107W] or AAD4 [YDL243C] or AAD10 [YJR155W] or AAD14 [YNL331C] or AAD15 [YOL165C] or YPL088W | -
Putative aryl-alcohol dehydrogenase AAD3 (EC 1.1.1.-) | NAD + 4-isopropylbenzyl alcohol <=> H+ + NADH + p-cumic aldehyde | cytoplasm | - | AAD3 [YCR107W] or AAD4 [YDL243C] or AAD10 [YJR155W] or AAD14 [YNL331C] or AAD15 [YOL165C] or YPL088W | -
Putative aryl-alcohol dehydrogenase AAD3 (EC 1.1.1.-) | NAD + 4-methylbenzyl alcohol <=> H+ + NADH + 4-methylbenzaldehyde | cytoplasm | - | AAD3 [YCR107W] or AAD4 [YDL243C] or AAD10 [YJR155W] or AAD14 [YNL331C] or AAD15 [YOL165C] or YPL088W | -
Benzyl alcohol:NAD+ oxidoreductase | NAD + benzyl alcohol <=> H+ + NADH + benzaldehyde | cytoplasm | - | AAD3 [YCR107W] or AAD4 [YDL243C] or AAD10 [YJR155W] or AAD14 [YNL331C] or AAD15 [YOL165C] or YPL088W | -

Genes: AAD3, AAD4, AAD10, AAD14, AAD15, YPL088W

Subsystem: Methylglyoxal metabolism